# Biosynthesis of nucleotide sugars - Vicugna pacos (alpaca)
KEGG pathway vpc01250
Organism: Vicugna pacos (alpaca) (Eukaryotes > Animals > Mammals > Artiodactyla)
Projected from a reference pathway through KEGG orthologs, so not all of it need apply to this organism.
Class: Pathway map

CMP-Neu5Ac/Neu5Gc biosynthesis, animals, UDP-GlcNAc => CMP-Neu5Ac => CMP-Neu5Gc (module M00955, complete in this genome)
1) UDP-N-acetyl-alpha-D-glucosamine => N-Acetyl-D-mannosamine. UDP-N-acetyl-alpha-D-glucosamine + H2O <=> N-Acetyl-D-mannosamine + UDP (R00414, EC 3.2.1.183). Catalysed by bifunctional UDP-N-acetylglucosamine 2-epimerase / N-acetylmannosamine kinase: GNE (102537717).
2) N-Acetyl-D-mannosamine => N-Acetyl-D-mannosamine 6-phosphate. ATP + N-Acetyl-D-mannosamine <=> ADP + N-Acetyl-D-mannosamine 6-phosphate (R02705, EC 2.7.1.60). Catalysed by bifunctional UDP-N-acetylglucosamine 2-epimerase / N-acetylmannosamine kinase: GNE.
3) N-Acetyl-D-mannosamine 6-phosphate => N-Acetylneuraminate 9-phosphate. N-Acetylneuraminate 9-phosphate + Orthophosphate <=> N-Acetyl-D-mannosamine 6-phosphate + Phosphoenolpyruvate + H2O (R04435, EC 2.5.1.56, 2.5.1.57). Catalysed by sialic acid synthase: NANS (102528094).
4) N-Acetylneuraminate 9-phosphate => N-Acetylneuraminate. N-Acetylneuraminate 9-phosphate + H2O <=> N-Acetylneuraminate + Orthophosphate (R01805, EC 3.1.3.29). Catalysed by N-acylneuraminate-9-phosphatase: NANP (102535569).
5) N-Acetylneuraminate <=> CMP-N-acetylneuraminate. CTP + N-Acetylneuraminate <=> Diphosphate + CMP-N-acetylneuraminate (R01117, EC 2.7.7.43). Catalysed by N-acylneuraminate/3-deoxy-D-glycero-D-galacto-nononate cytidylyltransferase: CMAS (102526239).
6) CMP-N-acetylneuraminate <=> CMP-N-glycoloylneuraminate. CMP-N-acetylneuraminate + 2 Ferrocytochrome b5 + Oxygen + 2 H+ <=> CMP-N-glycoloylneuraminate + 2 Ferricytochrome b5 + H2O (R01115, EC 1.14.18.2). Catalysed by CMP-N-acetylneuraminate monooxygenase: 102537513, 102543121.

UDP-GlcNAc biosynthesis, eukaryotes, Fru-6P => UDP-GlcNAc (module M00892, complete in this genome)
1) D-Fructose 6-phosphate => D-Glucosamine 6-phosphate. L-Glutamine + D-Fructose 6-phosphate <=> L-Glutamate + D-Glucosamine 6-phosphate (R00768, EC 2.6.1.16). Catalysed by glutamine---fructose-6-phosphate transaminase (isomerizing): GFPT1 (102542674), GFPT2 (102543179).
2) D-Glucosamine 6-phosphate => N-Acetyl-D-glucosamine 6-phosphate. Acetyl-CoA + D-Glucosamine 6-phosphate <=> CoA + N-Acetyl-D-glucosamine 6-phosphate (R02058, EC 2.3.1.4). Catalysed by glucosamine-phosphate N-acetyltransferase: GNPNAT1 (102535298).
3) N-Acetyl-D-glucosamine 6-phosphate <=> N-Acetyl-alpha-D-glucosamine 1-phosphate (R08193, EC 5.4.2.3). Catalysed by phosphoacetylglucosamine mutase: PGM3 (102533812).
4) N-Acetyl-alpha-D-glucosamine 1-phosphate => UDP-N-acetyl-alpha-D-glucosamine. UTP + N-Acetyl-alpha-D-glucosamine 1-phosphate <=> Diphosphate + UDP-N-acetyl-alpha-D-glucosamine (R00416, EC 2.7.7.23). Catalysed by UDP-N-acetylglucosamine/UDP-N-acetylgalactosamine diphosphorylase: UAP1L1 (102543043), UAP1 (102544251).

UDP-Glc biosynthesis, Glc => UDP-Glc (module M00549, complete in this genome)
1) alpha-D-Glucose => alpha-D-Glucose 6-phosphate. ATP + alpha-D-Glucose <=> ADP + alpha-D-Glucose 6-phosphate (R01786, EC 2.7.1.1, 2.7.1.2). Catalysed by hexokinase: HK1 (102530131), HK3 (102532150), HK2 (102538146), HKDC1 (102539927); glucokinase: GCK (102535882).
2) alpha-D-Glucose 6-phosphate => D-Glucose 1-phosphate. D-Glucose 1-phosphate <=> alpha-D-Glucose 6-phosphate (R00959, EC 5.4.2.2). Catalysed by phosphoglucomutase: PGM1 (102536981); phosphoglucomutase / phosphopentomutase: PGM2 (102538094).
3) D-Glucose 1-phosphate => UDP-glucose. UTP + D-Glucose 1-phosphate <=> Diphosphate + UDP-glucose (R00289, EC 2.7.7.9). Catalysed by UTP--glucose-1-phosphate uridylyltransferase: UGP2 (102534067).

GDP-Man biosynthesis, Man => GDP-Man (module M01015, complete in this genome)
1) D-Mannose => D-Mannose 6-phosphate. ATP + D-Mannose <=> ADP + D-Mannose 6-phosphate (R01326, EC 2.7.1.1). Catalysed by hexokinase: HK1, HK3, HK2, HKDC1.
2) D-Mannose 6-phosphate <=> D-Mannose 1-phosphate (R01818, EC 5.4.2.8). Catalysed by phosphomannomutase: PMM2 (102529227), PMM1 (102539104).
3) D-Mannose 1-phosphate => GDP-mannose. GTP + D-Mannose 1-phosphate <=> Diphosphate + GDP-mannose (R00885, EC 2.7.7.13). Catalysed by mannose-1-phosphate guanylyltransferase: GMPPA (102529238), GMPPB (102536523).

UDP-Gal biosynthesis, Gal => UDP-Gal (module M00554, complete in this genome)
1) alpha-D-Galactose => alpha-D-Galactose 1-phosphate. ATP + alpha-D-Galactose <=> ADP + alpha-D-Galactose 1-phosphate (R01092, EC 2.7.1.6). Catalysed by galactokinase: GALK1 (102531338).
2) alpha-D-Galactose 1-phosphate => UDP-alpha-D-galactose. UDP-glucose + alpha-D-Galactose 1-phosphate <=> D-Glucose 1-phosphate + UDP-alpha-D-galactose (R00955, EC 2.7.7.12). Catalysed by UDPglucose--hexose-1-phosphate uridylyltransferase: GALT (102544467).

GDP-L-Fuc biosynthesis, L-Fuc => GDP-L-Fuc (module M01001, complete in this genome)
1) L-Fucose => L-Fucose 1-phosphate. ATP + L-Fucose <=> ADP + L-Fucose 1-phosphate (R03161, EC 2.7.1.52). Catalysed by fucokinase: FCSK (102538555).
2) L-Fucose 1-phosphate => GDP-L-fucose. GTP + L-Fucose 1-phosphate <=> Diphosphate + GDP-L-fucose (R01951, EC 2.7.7.30). Catalysed by fucose-1-phosphate guanylyltransferase: FPGT (102526095).

UDP-Xyl/L-Ara biosynthesis, UDP-Glc => UDP-Xyl => UDP-L-Ala (module M00997, partly present)
1) UDP-glucose => UDP-glucuronate. UDP-glucose + H2O + 2 NAD+ <=> UDP-glucuronate + 2 NADH + 2 H+ (R00286, EC 1.1.1.22). Catalysed by UDPglucose 6-dehydrogenase: UGDH (102541741).
2) UDP-glucuronate => UDP-D-xylose. UDP-glucuronate <=> UDP-D-xylose + CO2 (R01384, EC 4.1.1.35). Catalysed by UDP-glucuronate decarboxylase: UXS1 (102529195).
3) UDP-D-xylose <=> UDP-L-arabinose. Reaction R01473. No gene is listed for this step.

Further reactions
dTDP-glucose => dTDP-4-oxo-6-deoxy-D-glucose. dTDP-glucose <=> dTDP-4-oxo-6-deoxy-D-glucose + H2O (R06513, EC 4.2.1.46). Catalysed by dTDP-glucose 4,6-dehydratase: TGDS (102535602).
D-Fructose 6-phosphate <=> D-Mannose 6-phosphate. D-Mannose 6-phosphate <=> D-Fructose 6-phosphate (R00772, EC 5.3.1.8). Catalysed by mannose-6-phosphate isomerase: MPI (102531885).
N-Acetyl-alpha-D-galactosamine 1-phosphate => UDP-N-acetyl-D-galactosamine. UTP + N-Acetyl-alpha-D-galactosamine 1-phosphate <=> Diphosphate + UDP-N-acetyl-D-galactosamine (R10183, EC 2.7.7.83). Catalysed by UDP-N-acetylglucosamine/UDP-N-acetylgalactosamine diphosphorylase: UAP1L1, UAP1.
D-Mannose 6-phosphate => 3-Deoxy-D-glycero-D-galacto-non-2-ulopyranosonate 9-phosphate. Phosphoenolpyruvate + D-Mannose 6-phosphate + H2O <=> 3-Deoxy-D-glycero-D-galacto-non-2-ulopyranosonate 9-phosphate + Orthophosphate (R11439, EC 2.5.1.132). Catalysed by sialic acid synthase: NANS.
3-Deoxy-D-glycero-D-galacto-non-2-ulopyranosonate => CMP-3-deoxy-D-glycero-D-galacto-non-2-ulopyranosonate. CTP + 3-Deoxy-D-glycero-D-galacto-non-2-ulopyranosonate <=> Diphosphate + CMP-3-deoxy-D-glycero-D-galacto-non-2-ulopyranosonate (R11441, EC 2.7.7.92). Catalysed by N-acylneuraminate/3-deoxy-D-glycero-D-galacto-nononate cytidylyltransferase: CMAS.
myo-Inositol => D-Glucuronate. myo-Inositol + Oxygen <=> D-Glucuronate + H2O (R01184, EC 1.13.99.1). Catalysed by inositol oxygenase: MIOX (102545587).
N-Acetyl-D-glucosamine => N-Acetyl-D-glucosamine 6-phosphate. ATP + N-Acetyl-D-glucosamine <=> ADP + N-Acetyl-D-glucosamine 6-phosphate (R01201, EC 2.7.1.59). Catalysed by N-acetylglucosamine kinase: NAGK (102536715).
GDP-4-dehydro-6-deoxy-D-mannose => GDP-L-fucose. GDP-L-fucose + NADP+ <=> GDP-4-dehydro-6-deoxy-D-mannose + NADPH + H+ (R05692, EC 1.1.1.271). Catalysed by GDP-L-fucose synthase: GFUS (102534119).
UDP-glucose <=> UDP-alpha-D-galactose (R00291, EC 5.1.3.2). Catalysed by UDP-glucose 4-epimerase: GALE (102536123).
alpha-D-Glucose 6-phosphate <=> D-Fructose 6-phosphate (R13199, EC 5.3.1.9). Catalysed by glucose-6-phosphate isomerase: GPI (102541531).
D-Fructose => D-Fructose 6-phosphate. ATP + D-Fructose <=> ADP + D-Fructose 6-phosphate (R00760, EC 2.7.1.1). Catalysed by hexokinase: HK1, HK3, HK2, HKDC1.
D-Glucosamine => D-Glucosamine 6-phosphate. ATP + D-Glucosamine <=> ADP + D-Glucosamine 6-phosphate (R01961, EC 2.7.1.1). Catalysed by hexokinase: HK1, HK3, HK2, HKDC1.
N-Acetyl-D-galactosamine => N-Acetyl-alpha-D-galactosamine 1-phosphate. N-Acetyl-D-galactosamine + ATP <=> N-Acetyl-alpha-D-galactosamine 1-phosphate + ADP (R08967, EC 2.7.1.157). Catalysed by N-acetylgalactosamine kinase: GALK2 (102526807).

Modules complete in this genome
UDP-Glc biosynthesis, Glc => UDP-Glc (M00549)
UDP-Gal biosynthesis, Gal => UDP-Gal (M00554)
UDP-GlcNAc biosynthesis, eukaryotes, Fru-6P => UDP-GlcNAc (M00892)
CMP-Neu5Ac/Neu5Gc biosynthesis, animals, UDP-GlcNAc => CMP-Neu5Ac => CMP-Neu5Gc (M00955)
UDP-GlcNAc biosynthesis, GlcNAc => UDP-GlcNAc (M01003)
GDP-Man biosynthesis, Man => GDP-Man (M01015)
GDP-L-Fuc biosynthesis, L-Fuc => GDP-L-Fuc (M01001)
GDP-Man biosynthesis, Fru-6P => GDP-Man (M01000)
